BiGGr 562_58214: Reactions with no subsystem (part 1 of 5)
Organism: Escherichia coli (genome 562.58214)
578 reactions and 252 genes.

1. Glycogen synthase (ADPGlc) (__Ecoli_panGEMs__GLCS1)
   ADP alpha-D-glucoside(2-) → ADP(3-) + Glycogen + hydron  (cytosol)
   Genes: FOMECMBE_03204

2. Glycogen phosphorylase (__Ecoli_panGEMs__GLCP)
   Glycogen + phosphate → D-glucopyranose 1-phosphate(2-)  (cytosol)
   Genes: FOMECMBE_03205 or FOMECMBE_03219

3. Maltodextrin phosphorylase (maltoheptaose) (__Ecoli_panGEMs__MLTP3)
   Maltoheptaose + phosphate ⇌ D-glucopyranose 1-phosphate(2-) + Maltohexaose  (cytosol)
   Genes: FOMECMBE_03219

4. Maltodextrin phosphorylase (maltohexaose) (__Ecoli_panGEMs__MLTP2)
   Maltohexaose + phosphate ⇌ D-glucopyranose 1-phosphate(2-) + Maltopentaose  (cytosol)
   Genes: FOMECMBE_03219

5. Maltodextrin glucosidase (maltopentaose) (__Ecoli_panGEMs__MLTG3)
   H2O + Maltopentaose → D-glucopyranose + Maltotetraose  (cytosol)
   Genes: FOMECMBE_01726

6. Maltodextrin glucosidase (maltotetraose) (__Ecoli_panGEMs__MLTG2)
   H2O + Maltotetraose → D-glucopyranose + Maltotriose  (cytosol)
   Genes: FOMECMBE_01726

7. Maltodextrin glucosidase (maltotriose) (__Ecoli_panGEMs__MLTG1)
   H2O + Maltotriose → D-glucopyranose + maltose  (cytosol)
   Genes: FOMECMBE_01726

8. Amylomaltase (maltopentaose) (__Ecoli_panGEMs__AMALT3)
   maltose + Maltopentaose → D-glucopyranose + Maltohexaose  (cytosol)
   Genes: FOMECMBE_03220

9. Maltodextrin glucosidase (maltohexaose) (__Ecoli_panGEMs__MLTG4)
   H2O + Maltohexaose → D-glucopyranose + Maltopentaose  (cytosol)
   Genes: FOMECMBE_01726

10. Maltodextrin phosphorylase (maltopentaose) (__Ecoli_panGEMs__MLTP1)
   Maltopentaose + phosphate ⇌ D-glucopyranose 1-phosphate(2-) + Maltotetraose  (cytosol)
   Genes: FOMECMBE_03219

11. Amylomaltase (maltotetraose) (__Ecoli_panGEMs__AMALT2)
   maltose + Maltotetraose → D-glucopyranose + Maltopentaose  (cytosol)
   Genes: FOMECMBE_03220

12. Amylomaltase (maltohexaose) (__Ecoli_panGEMs__AMALT4)
   maltose + Maltohexaose → D-glucopyranose + Maltoheptaose  (cytosol)
   Genes: FOMECMBE_03220

13. Maltodextrin glucosidase (maltoheptaose) (__Ecoli_panGEMs__MLTG5)
   H2O + Maltoheptaose → D-glucopyranose + Maltohexaose  (cytosol)
   Genes: FOMECMBE_01726

14. Amylomaltase (maltotriose) (__Ecoli_panGEMs__AMALT1)
   maltose + Maltotriose → D-glucopyranose + Maltotetraose  (cytosol)
   Genes: FOMECMBE_03220

15. 1,4-alpha-glucan branching enzyme (glycogen -> bglycogen) (__Ecoli_panGEMs__GLBRAN2)
   Glycogen → Branching glycogen  (cytosol)
   Genes: FOMECMBE_03201

16. Glycogen phosphorylase (__Ecoli_panGEMs__GLCP2)
   Branching glycogen + phosphate → D-glucopyranose 1-phosphate(2-)  (cytosol)
   Genes: FOMECMBE_03219 or FOMECMBE_03205

17. 1,4-alpha-glucan branching enzyme (glycogen -> bglycogen) (__Ecoli_panGEMs__GLBRAN2:2)
   Branching glycogen → Glycogen  (cytosol)
   Genes: FOMECMBE_03202

18. Biomass reaction (__Ecoli_panGEMs__BIOMASS_Ec_iML1515_WT_75p37M)
   0.000223 (6R)-10-formyltetrahydrofolate(2-) [cytosol] + 0.000223 2-demethylmenaquinol-8 [cytosol] + 2.5e-05 di-mu-sulfido-diiron(2+) [cytosol] + 0.000248 tetra-mu3-sulfido-tetrairon(2+) [cytosol] + 0.000223 5-Methyltetrahydrofolate [cytosol] + 0.000279 acetyl-CoA(4-) [cytosol] + 0.000223 cobamamide [cytosol] + 0.499149 L-alanine [cytosol] + 0.000223 (S)-S-adenosyl-L-methionine [cytosol] + 0.28742 L-argininium(1+) [cytosol] + 0.234232 L-asparagine [cytosol] + 0.234232 L-aspartate(1-) [cytosol] + 75.5522 ATP(4-) [cytosol] + 2e-06 biotinate [cytosol] + 0.004952 calcium(2+) [cytosol] + 0.000223 chorismate(2-) [cytosol] + 0.004952 chloride [cytosol] + 0.002944 Cardiolipin (tetrahexadecanoyl, n-C16:0) [periplasm] + 0.00229 Cardiolipin (tetrahexadec-9-enoyl, n-C16:1) [periplasm] + 0.00118 Cardiolipin (tetraoctadec-11-enoyl, n-C18:1) [periplasm] + 0.000168 coenzyme A(4-) [cytosol] + 2.4e-05 cobalt(2+) [cytosol] + 0.008151 Core oligosaccharide lipid A [extracellular space] + 0.129799 CTP(4-) [cytosol] + 0.000674 copper(2+) [cytosol] + 0.088988 L-cysteine zwitterion [cytosol] + 0.024805 dATP(4-) [cytosol] + 0.025612 dCTP(4-) [cytosol] + 0.025612 dGTP(4-) [cytosol] + 0.024805 dTTP(4-) [cytosol] + 0.000223 enterobactin [cytosol] + 0.000223 FAD [cytosol] + 0.006388 iron(2+) [cytosol] + 0.007428 iron(3+) [cytosol] + 0.255712 L-glutamine [cytosol] + 0.255712 L-glutamate(1-) [cytosol] + 0.595297 glycine [cytosol] + 0.154187 Glycogen [cytosol] + 0.000223 glutathionate(1-) [cytosol] + 0.209121 GTP(4-) [cytosol] + 70.0288 H2O [cytosol] + 0.000223 ferroheme o(2-) [cytosol] + 0.092056 L-histidine zwitterion [cytosol] + 0.282306 L-isoleucine zwitterion [cytosol] + 0.18569 potassium(1+) [cytosol] + 0.437778 L-leucine zwitterion [cytosol] + 3e-06 Lipoate (protein bound) [cytosol] + 0.333448 L-lysinium(1+) [cytosol] + 3.1e-05 malonyl-CoA(5-) [cytosol] + 0.149336 L-methionine [cytosol] + 0.008253 magnesium(2+) [cytosol] + 0.000223 (6R)-5,10-methylenetetrahydrofolate(2-) [cytosol] + 0.000658 manganese(2+) [cytosol] + 7e-06 molybdate [cytosol] + 7e-06 Molybdopterin cytosine dinucleotide [cytosol] + 7e-06 Molybdopterin guanine dinucleotide [cytosol] + 0.000223 menaquinol-8 [cytosol] + 0.001345 Two linked disacharide tripeptide murein units (uncrosslinked, middle of chain) [periplasm] + 0.000605 Two disacharide linked murein units, tripeptide crosslinked tetrapeptide (A2pm->D-ala) (middle of chain) [periplasm] + 0.005381 Two linked disacharide tetrapeptide murein units (uncrosslinked, middle of chain) [periplasm] + 0.005448 Two disacharide linked murein units, tetrapeptide corsslinked tetrapeptide (A2pm->D-ala) (middle of chain) [periplasm] + 0.000673 Three disacharide linked murein units (tetrapeptide crosslinked tetrapeptide (A2pm->D-ala) & tetrapeptide corsslinked tetrapeptide (A2pm->D-ala)) (middle of chain) [periplasm] + 0.001787 NAD(1-) [cytosol] + 4.5e-05 NADH(2-) [cytosol] + 0.000112 NADP(3-) [cytosol] + 0.000335 NADPH(4-) [cytosol] + 0.012379 ammonium [cytosol] + 0.000307 nickel(2+) [cytosol] + 0.044164 1,2-dihexadecanoyl-sn-glycero-3-phosphoethanolamine zwitterion [periplasm] + 0.03435 Phosphatidylethanolamine (dihexadec-9enoyl, n-C16:1) [periplasm] + 0.017704 Phosphatidylethanolamine (dioctadec-11-enoyl, n-C18:1) [periplasm] + 0.010599 Phosphatidylglycerol (dihexadecanoyl, n-C16:0) [periplasm] + 0.008244 Phosphatidylglycerol (dihexadec-9-enoyl, n-C16:1) [periplasm] + 0.004249 Phosphatidylglycerol (dioctadec-11-enoyl, n-C18:1) [periplasm] + 0.180021 L-phenylalanine zwitterion [cytosol] + 0.000223 ferroheme b(2-) [cytosol] + 0.214798 L-proline [cytosol] + 0.03327 1,4-butanediammonium [cytosol] + 0.000223 pyridoxal 5'-phosphate(2-) [cytosol] + 0.000223 ubiquinol-8 [cytosol] + 0.000223 riboflavin [cytosol] + 0.209684 L-serine [cytosol] + 0.000223 siroheme(8-) [cytosol] + 0.004126 sulfate [cytosol] + 0.006744 spermidine(3+) [cytosol] + 9.8e-05 succinyl-CoA(5-) [cytosol] + 0.000223 (6S)-5,6,7,8-tetrahydrofolate(2-) [cytosol] + 0.000223 thiamine(1+) diphosphate(3-) [cytosol] + 0.246506 L-threonine zwitterion [cytosol] + 0.055234 L-tryptophan zwitterion [cytosol] + 0.133993 L-tyrosine [cytosol] + 5.5e-05 ditrans,polycis-undecaprenyl diphosphate(3-) [cytosol] + 0.140101 UTP(4-) [cytosol] + 0.411184 L-valine zwitterion [cytosol] + 0.000324 zinc(2+) [cytosol] → 75.3772 ADP(3-) [cytosol] + 75.3772 hydron [cytosol] + 75.3732 phosphate [cytosol] + 0.749831 diphosphate(3-) [cytosol]

19. Ribonucleoside-diphosphate reductase (ADP) (__Ecoli_panGEMs__RNDR1)
   ADP(3-) + Reduced thioredoxin → dADP(3-) + H2O + Oxidized thioredoxin  (cytosol)
   Genes: (FOMECMBE_04061 and FOMECMBE_04396 and FOMECMBE_04395) or (FOMECMBE_02805 and FOMECMBE_04396 and FOMECMBE_04395)

20. Thioredoxin reductase (NADPH) (__Ecoli_panGEMs__TRDR)
   hydron + NADPH(4-) + Oxidized thioredoxin → NADP(3-) + Reduced thioredoxin  (cytosol)
   Genes: (FOMECMBE_01188 and FOMECMBE_02805) or (FOMECMBE_04061 and FOMECMBE_01188)

21. Ribonucleoside-diphosphate reductase (CDP) (__Ecoli_panGEMs__RNDR3)
   CDP(3-) + Reduced thioredoxin → dCDP(3-) + H2O + Oxidized thioredoxin  (cytosol)
   Genes: (FOMECMBE_02805 and FOMECMBE_04396 and FOMECMBE_04395) or (FOMECMBE_04061 and FOMECMBE_04396 and FOMECMBE_04395)

22. Ribonucleoside-diphosphate reductase (UDP) (__Ecoli_panGEMs__RNDR4)
   Reduced thioredoxin + UDP(3-) → dUDP(3-) + H2O + Oxidized thioredoxin  (cytosol)
   Genes: (FOMECMBE_02805 and FOMECMBE_04396 and FOMECMBE_04395) or (FOMECMBE_04396 and FOMECMBE_04395 and FOMECMBE_04061)

23. Phosphoadenylyl-sulfate reductase (thioredoxin) (__Ecoli_panGEMs__PAPSR)
   3'-phosphonato-5'-adenylyl sulfate(4-) + Reduced thioredoxin → 2 hydron + adenosine 3',5'-bismonophosphate(4-) + sulfite + Oxidized thioredoxin  (cytosol)
   Genes: (FOMECMBE_04061 and FOMECMBE_03908) or (FOMECMBE_02805 and FOMECMBE_03908)

24. FMN adenylyltransferase (__Ecoli_panGEMs__FMNAT)
   ATP(4-) + FMN + hydron → FAD + diphosphate(3-)  (cytosol)
   Genes: FOMECMBE_02168

25. Glutamyl-tRNA reductase (__Ecoli_panGEMs__GLUTRR)
   L-Glutamyl-tRNA(Glu) + hydron + NADPH(4-) → (S)-4-amino-5-oxopentanoic acid + NADP(3-) + TRNA (Glu)  (cytosol)
   Genes: FOMECMBE_00833

26. Glutamyl-tRNA synthetase (__Ecoli_panGEMs__GLUTRS)
   ATP(4-) + L-glutamate(1-) + TRNA (Glu) → adenosine 5'-monophosphate(2-) + L-Glutamyl-tRNA(Glu) + diphosphate(3-)  (cytosol)
   Genes: FOMECMBE_04239

27. glutamate dehydrogenase (NADP) (GLUDy_1)
   L-glutamate(1-) + H2O + NADP(3-) ⇌ 2-oxoglutarate(2-) + hydron + NADPH(4-) + ammonium  (cytosol)
   Genes: FOMECMBE_00359 or (FOMECMBE_03395 and FOMECMBE_03396)

28. Beta-ketoacyl-ACP synthase (__Ecoli_panGEMs__KAS14)
   Acetyl-ACP + hydron + Malonyl-[acyl-carrier protein] → Acyl carrier protein + Acetoacetyl-ACP + CO2  (cytosol)
   Genes: FOMECMBE_04301 or FOMECMBE_00931

29. Acyl-[acyl-carrier-protein] synthetase (n-C14:0) (__Ecoli_panGEMs__AACPS1)
   Acyl carrier protein + ATP(4-) + tetradecanoate → adenosine 5'-monophosphate(2-) + Myristoyl-ACP (n-C14:0ACP) + diphosphate(3-)  (cytosol)
   Genes: FOMECMBE_00932 and FOMECMBE_03832

30. Endotoxin Synthesis (myristoyl transferase) (__Ecoli_panGEMs__EDTXS2)
   KDO(2)-lipid IV(A) with laurate + Myristoyl-ACP (n-C14:0ACP) → Acyl carrier protein + (Kdo)2-lipid A(6-) (E. coli)  (cytosol)
   Genes: FOMECMBE_00261

31. Malonyl-CoA-ACP transacylase (__Ecoli_panGEMs__MCOATA)
   Acyl carrier protein + malonyl-CoA(5-) ⇌ coenzyme A(4-) + Malonyl-[acyl-carrier protein]  (cytosol)
   Genes: FOMECMBE_00932 and FOMECMBE_00934

32. Malonyl-ACP decarboxylase (__Ecoli_panGEMs__MACPD)
   hydron + Malonyl-[acyl-carrier protein] → Acetyl-ACP + CO2  (cytosol)
   Genes: FOMECMBE_04301

33. Acetyl-CoA ACP transacylase (__Ecoli_panGEMs__ACOATA)
   Acyl carrier protein + acetyl-CoA(4-) ⇌ Acetyl-ACP + coenzyme A(4-)  (cytosol)
   Genes: FOMECMBE_00932 and FOMECMBE_00935

34. Acyl-carrier protein synthase (__Ecoli_panGEMs__ACPS1)
   Apoprotein + coenzyme A(4-) → Acyl carrier protein + hydron + adenosine 3',5'-bismonophosphate(4-)  (cytosol)
   Genes: FOMECMBE_04080 or FOMECMBE_03141

35. Acyl-[acyl-carrier-protein] synthetase  (n-C14:1) (__Ecoli_panGEMs__AACPS2)
   Acyl carrier protein + ATP(4-) + myristoleate → adenosine 5'-monophosphate(2-) + diphosphate(3-) + Cis-tetradec-7-enoyl-[acyl-carrier protein] (n-C14:1)  (cytosol)
   Genes: FOMECMBE_00932 and FOMECMBE_03832

36. 3-oxoacyl-[acyl-carrier-protein] synthase (n-C16:1) (__Ecoli_panGEMs__3OAS161)
   hydron + Malonyl-[acyl-carrier protein] + Cis-tetradec-7-enoyl-[acyl-carrier protein] (n-C14:1) → 3-oxo-cis-palm-9-eoyl-[acyl-carrier protein] + Acyl carrier protein + CO2  (cytosol)
   Genes: FOMECMBE_04301

37. 3-oxoacyl-[acyl-carrier-protein] reductase (n-C16:1) (__Ecoli_panGEMs__3OAR161)
   3-oxo-cis-palm-9-eoyl-[acyl-carrier protein] + hydron + NADPH(4-) → (R)-3-hydroxy-cis-palm-9-eoyl-[acyl-carrier protein] + NADP(3-)  (cytosol)
   Genes: FOMECMBE_00933

38. 3-hydroxyacyl-[acyl-carrier-protein] dehydratase (n-C16:1) (__Ecoli_panGEMs__3HAD161)
   (R)-3-hydroxy-cis-palm-9-eoyl-[acyl-carrier protein] → H2O + Trans-3-cis-9-palmitoleoyl-[acyl-carrier protein]  (cytosol)
   Genes: FOMECMBE_01124 or FOMECMBE_02016

39. Enoyl-[acyl-carrier-protein] reductase (NADH) (n-C16:1) (__Ecoli_panGEMs__EAR161x)
   hydron + NADH(2-) + Trans-3-cis-9-palmitoleoyl-[acyl-carrier protein] → Cis-hexadec-9-enoyl-[acyl-carrier protein] (n-C16:1) + NAD(1-)  (cytosol)
   Genes: FOMECMBE_00753

40. Endotoxin Synthesis (palmitoleoyl ACP) (__Ecoli_panGEMs__EDTXS3)
   Cis-hexadec-9-enoyl-[acyl-carrier protein] (n-C16:1) + (KDO)2-lipid IVA(6-) → Acyl carrier protein + KDO(2)-lipid IV(A) with palmitoleoyl  (cytosol)
   Genes: FOMECMBE_04259

41. Acyl-[acyl-carrier-protein] synthetase  (n-C16:0) (__Ecoli_panGEMs__AACPS3)
   Acyl carrier protein + ATP(4-) + hexadecanoate → adenosine 5'-monophosphate(2-) + Palmitoyl-ACP (n-C16:0ACP) + diphosphate(3-)  (cytosol)
   Genes: FOMECMBE_00932 and FOMECMBE_03832

42. Glycerol-3-phosphate acyltransferase (C16:0) (__Ecoli_panGEMs__G3PAT160)
   sn-glycerol 3-phosphate(2-) + Palmitoyl-ACP (n-C16:0ACP) → 1-palmitoyl-sn-glycerol 3-phosphate(2-) + Acyl carrier protein  (cytosol)
   Genes: FOMECMBE_00932 and FOMECMBE_02534

43. 1-hexadecanoyl-sn-glycerol 3-phosphate O-acyltransferase (n-C16:0) (__Ecoli_panGEMs__AGPAT160)
   1-palmitoyl-sn-glycerol 3-phosphate(2-) + Palmitoyl-ACP (n-C16:0ACP) → Acyl carrier protein + 1,2-dihexadecanoyl-sn-glycerol-3-phosphate(2-)  (cytosol)
   Genes: FOMECMBE_03582

44. Acyl-[acyl-carrier-protein] synthetase  (n-C16:1) (__Ecoli_panGEMs__AACPS4)
   Acyl carrier protein + ATP(4-) + palmitoleate → adenosine 5'-monophosphate(2-) + Cis-hexadec-9-enoyl-[acyl-carrier protein] (n-C16:1) + diphosphate(3-)  (cytosol)
   Genes: FOMECMBE_03832 and FOMECMBE_00932

45. 3-oxoacyl-[acyl-carrier-protein] synthase (n-C18:1) (__Ecoli_panGEMs__3OAS181)
   hydron + Cis-hexadec-9-enoyl-[acyl-carrier protein] (n-C16:1) + Malonyl-[acyl-carrier protein] → 3-oxo-cis-vacc-11-enoyl-[acyl-carrier protein] + Acyl carrier protein + CO2  (cytosol)
   Genes: FOMECMBE_00931

46. 3-oxoacyl-[acyl-carrier-protein] reductase (n-C18:1) (__Ecoli_panGEMs__3OAR181)
   3-oxo-cis-vacc-11-enoyl-[acyl-carrier protein] + hydron + NADPH(4-) → (R)-3-hydroxy-cis-vacc-11-enoyl-[acyl-carrier protein] + NADP(3-)  (cytosol)
   Genes: FOMECMBE_00933

47. 3-hydroxyacyl-[acyl-carrier-protein] dehydratase (n-C18:1) (__Ecoli_panGEMs__3HAD181)
   (R)-3-hydroxy-cis-vacc-11-enoyl-[acyl-carrier protein] → H2O + Trans-3-cis-11-vacceoyl-[acyl-carrier protein]  (cytosol)
   Genes: FOMECMBE_01124 or FOMECMBE_02016

48. Enoyl-[acyl-carrier-protein] reductase (NADH) (n-C18:1) (__Ecoli_panGEMs__EAR181x)
   hydron + NADH(2-) + Trans-3-cis-11-vacceoyl-[acyl-carrier protein] → NAD(1-) + Cis-octadec-11-enoyl-[acyl-carrier protein] (n-C18:1)  (cytosol)
   Genes: FOMECMBE_00753

49. Glycerol-3-phosphate acyltransferase (C18:1) (__Ecoli_panGEMs__G3PAT181)
   sn-glycerol 3-phosphate(2-) + Cis-octadec-11-enoyl-[acyl-carrier protein] (n-C18:1) → 1-octadec-11-enoyl-sn-glycerol 3-phosphate + Acyl carrier protein  (cytosol)
   Genes: FOMECMBE_00932 and FOMECMBE_02534

50. 1-octadec-7-enoyl-sn-glycerol 3-phosphate O-acyltransferase (n-C18:1) (__Ecoli_panGEMs__AGPAT181)
   1-octadec-11-enoyl-sn-glycerol 3-phosphate + Cis-octadec-11-enoyl-[acyl-carrier protein] (n-C18:1) → Acyl carrier protein + 1,2-dioctadec-11-enoyl-sn-glycerol 3-phosphate  (cytosol)
   Genes: FOMECMBE_03582

51. UDP-N-acetylglucosamine acyltransferase (__Ecoli_panGEMs__UAGAAT)
   (R)-3-Hydroxytetradecanoyl-[acyl-carrier protein] + UDP-N-acetyl-alpha-D-glucosamine(2-) ⇌ Acyl carrier protein + UDP-3-O-[(3R)-3-hydroxytetradecanoyl]-N-acetylglucosamine(2-)  (cytosol)
   Genes: FOMECMBE_00932 and FOMECMBE_02015

52. Acyl-[acyl-carrier-protein] synthetase  (n-C18:1) (__Ecoli_panGEMs__AACPS5)
   Acyl carrier protein + ATP(4-) + oleate → adenosine 5'-monophosphate(2-) + Cis-octadec-11-enoyl-[acyl-carrier protein] (n-C18:1) + diphosphate(3-)  (cytosol)
   Genes: FOMECMBE_00932 and FOMECMBE_03832

53. Acyl-(acyl carrier protein):phosphate acyltransferase (C18:1) (__Ecoli_panGEMs__ACPPAT181)
   hydron + Cis-octadec-11-enoyl-[acyl-carrier protein] (n-C18:1) + phosphate → Acyl carrier protein + Octadecanoyl-phosphate (n-C18:1)  (cytosol)
   Genes: FOMECMBE_00932 and FOMECMBE_00936

54. Acyl-[acyl-carrier-protein] synthetase  (n-C10:0) (__Ecoli_panGEMs__AACPS8)
   Acyl carrier protein + ATP(4-) + decanoate → adenosine 5'-monophosphate(2-) + Decanoyl-ACP (n-C10:0ACP) + diphosphate(3-)  (cytosol)
   Genes: FOMECMBE_00932 and FOMECMBE_03832

55. 3-oxoacyl-[acyl-carrier-protein] synthase (n-C12:0) (__Ecoli_panGEMs__3OAS120)
   Decanoyl-ACP (n-C10:0ACP) + hydron + Malonyl-[acyl-carrier protein] → 3-Oxododecanoyl-[acyl-carrier protein] + Acyl carrier protein + CO2  (cytosol)
   Genes: FOMECMBE_00931 or FOMECMBE_04301

56. 3-oxoacyl-[acyl-carrier-protein] reductase (n-C12:0) (__Ecoli_panGEMs__3OAR120)
   3-Oxododecanoyl-[acyl-carrier protein] + hydron + NADPH(4-) ⇌ (R)-3-Hydroxydodecanoyl-[acyl-carrier protein] + NADP(3-)  (cytosol)
   Genes: FOMECMBE_00933

57. 3-hydroxyacyl-[acyl-carrier-protein] dehydratase (n-C12:0) (__Ecoli_panGEMs__3HAD120)
   (R)-3-Hydroxydodecanoyl-[acyl-carrier protein] → H2O + Trans-Dodec-2-enoyl-[acyl-carrier protein]  (cytosol)
   Genes: FOMECMBE_02016 or FOMECMBE_01124

58. Enoyl-[acyl-carrier-protein] reductase (NADPH) (n-C12:0) (__Ecoli_panGEMs__EAR120y)
   hydron + NADPH(4-) + Trans-Dodec-2-enoyl-[acyl-carrier protein] → Dodecanoyl-ACP (n-C12:0ACP) + NADP(3-)  (cytosol)
   Genes: FOMECMBE_00753

59. Endotoxin Synthesis (lauroyl transferase) (__Ecoli_panGEMs__EDTXS1)
   Dodecanoyl-ACP (n-C12:0ACP) + (KDO)2-lipid IVA(6-) → Acyl carrier protein + KDO(2)-lipid IV(A) with laurate  (cytosol)
   Genes: FOMECMBE_00970

60. Acyl-[acyl-carrier-protein] synthetase  (n-C8:0) (__Ecoli_panGEMs__AACPS9)
   Acyl carrier protein + ATP(4-) + octanoate → adenosine 5'-monophosphate(2-) + Octanoyl-ACP (n-C8:0ACP) + diphosphate(3-)  (cytosol)
   Genes: FOMECMBE_00932 and FOMECMBE_03832

61. 3-oxoacyl-[acyl-carrier-protein] synthase (n-C10:0) (__Ecoli_panGEMs__3OAS100)
   hydron + Malonyl-[acyl-carrier protein] + Octanoyl-ACP (n-C8:0ACP) → 3-Oxodecanoyl-[acyl-carrier protein] + Acyl carrier protein + CO2  (cytosol)
   Genes: FOMECMBE_04301 or FOMECMBE_00931

62. 3-oxoacyl-[acyl-carrier-protein] reductase (n-C10:0) (__Ecoli_panGEMs__3OAR100)
   3-Oxodecanoyl-[acyl-carrier protein] + hydron + NADPH(4-) ⇌ (R)-3-Hydroxydecanoyl-[acyl-carrier protein] + NADP(3-)  (cytosol)
   Genes: FOMECMBE_00933

63. 3-hydroxyacyl-[acyl-carrier-protein] dehydratase (n-C10:0) (__Ecoli_panGEMs__3HAD100)
   (R)-3-Hydroxydecanoyl-[acyl-carrier protein] → H2O + Trans-Dec-2-enoyl-[acyl-carrier protein]  (cytosol)
   Genes: FOMECMBE_01124 or FOMECMBE_02016

64. Trans-2-decenoyl-ACP isomerase (__Ecoli_panGEMs__T2DECAI)
   Trans-Dec-2-enoyl-[acyl-carrier protein] ⇌ Cis-dec-3-enoyl-[acyl-carrier protein] (n-C10:1)  (cytosol)
   Genes: FOMECMBE_01124

65. 3-oxoacyl-[acyl-carrier-protein] synthase (n-C12:1) (__Ecoli_panGEMs__3OAS121)
   Cis-dec-3-enoyl-[acyl-carrier protein] (n-C10:1) + hydron + Malonyl-[acyl-carrier protein] → 3-oxo-cis-dodec-5-enoyl-[acyl-carrier protein] + Acyl carrier protein + CO2  (cytosol)
   Genes: FOMECMBE_04301

66. 3-oxoacyl-[acyl-carrier-protein] reductase (n-C12:1) (__Ecoli_panGEMs__3OAR121)
   3-oxo-cis-dodec-5-enoyl-[acyl-carrier protein] + hydron + NADPH(4-) → (R)-3-hydroxy-cis-dodec-5-enoyl-[acyl-carrier protein] + NADP(3-)  (cytosol)
   Genes: FOMECMBE_00933

67. 3-hydroxyacyl-[acyl-carrier-protein] dehydratase (n-C12:1) (__Ecoli_panGEMs__3HAD121)
   (R)-3-hydroxy-cis-dodec-5-enoyl-[acyl-carrier protein] → H2O + Trans-3-cis-5-dodecenoyl-[acyl-carrier protein]  (cytosol)
   Genes: FOMECMBE_01124 or FOMECMBE_02016

68. Enoyl-[acyl-carrier-protein] reductase (NADPH) (n-C12:1) (__Ecoli_panGEMs__EAR121y)
   hydron + NADPH(4-) + Trans-3-cis-5-dodecenoyl-[acyl-carrier protein] → Cis-dodec-5-enoyl-[acyl-carrier protein] (n-C12:1) + NADP(3-)  (cytosol)
   Genes: FOMECMBE_00753

69. 3-oxoacyl-[acyl-carrier-protein] synthase (n-C14:1) (__Ecoli_panGEMs__3OAS141)
   Cis-dodec-5-enoyl-[acyl-carrier protein] (n-C12:1) + hydron + Malonyl-[acyl-carrier protein] → 3-oxo-cis-myristol-7-eoyl-[acyl-carrier protein] + Acyl carrier protein + CO2  (cytosol)
   Genes: FOMECMBE_04301

70. 3-oxoacyl-[acyl-carrier-protein] reductase (n-C14:1) (__Ecoli_panGEMs__3OAR141)
   3-oxo-cis-myristol-7-eoyl-[acyl-carrier protein] + hydron + NADPH(4-) → (R)-3-hydroxy-cis-myristol-7-eoyl-[acyl-carrier protein] + NADP(3-)  (cytosol)
   Genes: FOMECMBE_00933

71. 3-hydroxyacyl-[acyl-carrier-protein] dehydratase (n-C14:1) (__Ecoli_panGEMs__3HAD141)
   (R)-3-hydroxy-cis-myristol-7-eoyl-[acyl-carrier protein] → H2O + Trans-3-cis-7-myristoleoyl-[acyl-carrier protein]  (cytosol)
   Genes: FOMECMBE_01124 or FOMECMBE_02016

72. Enoyl-[acyl-carrier-protein] reductase (NADPH) (n-C14:1) (__Ecoli_panGEMs__EAR141y)
   hydron + NADPH(4-) + Trans-3-cis-7-myristoleoyl-[acyl-carrier protein] → NADP(3-) + Cis-tetradec-7-enoyl-[acyl-carrier protein] (n-C14:1)  (cytosol)
   Genes: FOMECMBE_00753

73. Glycerol-3-phosphate acyltransferase (C14:1) (__Ecoli_panGEMs__G3PAT141)
   sn-glycerol 3-phosphate(2-) + Cis-tetradec-7-enoyl-[acyl-carrier protein] (n-C14:1) → 1-tetradec-7-enoyl-sn-glycerol 3-phosphate + Acyl carrier protein  (cytosol)
   Genes: FOMECMBE_00932 and FOMECMBE_02534

74. 1-tetradec-7-enoyl-sn-glycerol 3-phosphate O-acyltransferase (n-C14:1) (__Ecoli_panGEMs__AGPAT141)
   1-tetradec-7-enoyl-sn-glycerol 3-phosphate + Cis-tetradec-7-enoyl-[acyl-carrier protein] (n-C14:1) → Acyl carrier protein + 1,2-ditetradec-7-enoyl-sn-glycerol 3-phosphate  (cytosol)
   Genes: FOMECMBE_03582

75. Acyl-[acyl-carrier-protein] synthetase  (n-C18:0) (__Ecoli_panGEMs__AACPS6)
   Acyl carrier protein + ATP(4-) + octadecanoate → adenosine 5'-monophosphate(2-) + Octadecanoyl-ACP (n-C18:0ACP) + diphosphate(3-)  (cytosol)
   Genes: FOMECMBE_00932 and FOMECMBE_03832

76. Glycerol-3-phosphate acyltransferase (C18:0) (__Ecoli_panGEMs__G3PAT180)
   sn-glycerol 3-phosphate(2-) + Octadecanoyl-ACP (n-C18:0ACP) → 1-stearoyl-sn-glycero-3-phosphate(2-) + Acyl carrier protein  (cytosol)
   Genes: FOMECMBE_00932 and FOMECMBE_02534

77. 1-octadecanoyl-sn-glycerol 3-phosphate O-acyltransferase (n-C18:0) (__Ecoli_panGEMs__AGPAT180)
   1-stearoyl-sn-glycero-3-phosphate(2-) + Octadecanoyl-ACP (n-C18:0ACP) → Acyl carrier protein + 1,2-dioctadecanoyl-sn-glycerol 3-phosphate  (cytosol)
   Genes: FOMECMBE_03582

78. Acyl-[acyl-carrier-protein] synthetase  (n-C12:0) (__Ecoli_panGEMs__AACPS7)
   Acyl carrier protein + ATP(4-) + dodecanoate → adenosine 5'-monophosphate(2-) + Dodecanoyl-ACP (n-C12:0ACP) + diphosphate(3-)  (cytosol)
   Genes: FOMECMBE_00932 and FOMECMBE_03832

79. 1-tetradecanoyl-sn-glycerol 3-phosphate O-acyltransferase (n-C12:0) (__Ecoli_panGEMs__AGPAT120)
   1-lauroyl-sn-glycerol 3-phosphate(2-) + Dodecanoyl-ACP (n-C12:0ACP) → Acyl carrier protein + 1,2-didodecanoyl-sn-glycerol 3-phosphate  (cytosol)
   Genes: FOMECMBE_03582

80. Phosphatidate phosphatase (n-C12:0) (__Ecoli_panGEMs__PAPA120)
   H2O + 1,2-didodecanoyl-sn-glycerol 3-phosphate → 1,2-dilauroyl-sn-glycerol + phosphate  (cytosol)
   Genes: FOMECMBE_00764

81. Diacylglycerol kinase (n-C12:0) (__Ecoli_panGEMs__DAGK120)
   1,2-dilauroyl-sn-glycerol + ATP(4-) → ADP(3-) + hydron + 1,2-didodecanoyl-sn-glycerol 3-phosphate  (cytosol)
   Genes: FOMECMBE_02533

82. CDP-diacylglycerol synthetase (n-C12:0) (__Ecoli_panGEMs__DASYN120)
   CTP(4-) + hydron + 1,2-didodecanoyl-sn-glycerol 3-phosphate → CDP-1,2-didodecanoylglycerol + diphosphate(3-)  (cytosol)
   Genes: FOMECMBE_00678

83. Phosphatidylglycerol synthase (n-C12:0) (__Ecoli_panGEMs__PGSA120)
   CDP-1,2-didodecanoylglycerol + sn-glycerol 3-phosphate(2-) → cytidine 5'-monophosphate(2-) + hydron + Phosphatidylglycerophosphate (didodecanoyl, n-C12:0)  (cytosol)
   Genes: FOMECMBE_00191

84. Phosphatidylglycerol phosphate phosphatase (n-C14:0) (__Ecoli_panGEMs__PGPP120)
   H2O + Phosphatidylglycerophosphate (didodecanoyl, n-C12:0) → Phosphatidylglycerol (didodecanoyl, n-C12:0) + phosphate  (cytosol)
   Genes: FOMECMBE_01710 or FOMECMBE_00764

85. Lysophospholipase L2 (acyltransferase, 2-acyl-glycerophosphoglycerol, n-C12:0) (__Ecoli_panGEMs__LPLIPAL2ATG120)
   2-Acyl-sn-glycero-3-phosphoglycerol (n-C12:0) + Phosphatidylglycerol (didodecanoyl, n-C12:0) → Acyl phosphatidylglycerol (n-C12:0) + sn-glycero-3-phosphoglycerol(1-)  (cytosol)
   Genes: FOMECMBE_02761

86. Lysophospholipase L2 (acyltransferase, 2-acyl-glycerophosphoethanolamine, n-C12:0) (__Ecoli_panGEMs__LPLIPAL2ATE120)
   2-Acyl-sn-glycero-3-phosphoethanolamine (n-C12:0) + Phosphatidylglycerol (didodecanoyl, n-C12:0) → Acyl phosphatidylglycerol (n-C12:0) + glycerophosphatidylethanolamine  (cytosol)
   Genes: FOMECMBE_02761

87. FAD reductase (__Ecoli_panGEMs__FADRx)
   FAD + hydron + NADH(2-) → FADH2(2-) + NAD(1-)  (cytosol)
   Genes: FOMECMBE_02744

88. Fe(III) reduction (__Ecoli_panGEMs__FE3Ri)
   FADH2(2-) + 2 iron(3+) → FAD + 2 iron(2+) + 2 hydron  (cytosol)
   Genes: FOMECMBE_02744

89. Sirohydrochlorin ferrochelatase (__Ecoli_panGEMs__SHCHF)
   iron(2+) + Sirohydrochlorin → 3 hydron + siroheme(8-)  (cytosol)
   Genes: FOMECMBE_03260

90. FMN reductase (__Ecoli_panGEMs__FMNRx2)
   FMN + hydron + NADPH(4-) → FMNH2(2-) + NADP(3-)  (cytosol)
   Genes: FOMECMBE_02744 or FOMECMBE_01141 or (FOMECMBE_03906 and FOMECMBE_03907)

91. FMNH2-dependent monooxygenase (__Ecoli_panGEMs__FDMO)
   FMNH2(2-) + isethionate + dioxygen → FMN + (Z)-1,2-ethenediol + H2O + hydron + sulfite  (cytosol)
   Genes: FOMECMBE_01143

92. Acid phosphatase (FMN) (__Ecoli_panGEMs__ACP1_FMN)
   FMN + H2O → phosphate + riboflavin  (cytosol)
   Genes: FOMECMBE_02774 or FOMECMBE_01678 or FOMECMBE_01238

93. Riboflavin kinase (__Ecoli_panGEMs__RBFK)
   ATP(4-) + riboflavin → ADP(3-) + FMN + hydron  (cytosol)
   Genes: FOMECMBE_02168

94. FMN reductase (__Ecoli_panGEMs__FMNRx)
   FMN + hydron + NADH(2-) → FMNH2(2-) + NAD(1-)  (cytosol)
   Genes: FOMECMBE_01141 or FOMECMBE_02744

95. FMNH2-dependent monooxygenase (ethanesulfonate) (__Ecoli_panGEMs__FDMO3)
   ethanesulfonate + FMNH2(2-) + dioxygen → acetaldehyde + FMN + H2O + hydron + sulfite  (cytosol)
   Genes: FOMECMBE_01143

96. 5,10-methylenetetrahydrofolate reductase (NADH) (__Ecoli_panGEMs__MTHFR2)
   2 hydron + (6R)-5,10-methylenetetrahydrofolate(2-) + NADH(2-) → 5-Methyltetrahydrofolate + NAD(1-)  (cytosol)
   Genes: FOMECMBE_02650

97. Methionine synthase (__Ecoli_panGEMs__METS)
   5-Methyltetrahydrofolate + L-homocysteine zwitterion → hydron + L-methionine + (6S)-5,6,7,8-tetrahydrofolate(2-)  (cytosol)
   Genes: FOMECMBE_02570 or FOMECMBE_02757

98. Beta-ketoacyl-ACP synthase (2) (__Ecoli_panGEMs__KAS15)
   acetyl-CoA(4-) + hydron + Malonyl-[acyl-carrier protein] → Acetoacetyl-ACP + CO2 + coenzyme A(4-)  (cytosol)
   Genes: FOMECMBE_00935

99. 3-oxoacyl-[acyl-carrier-protein] reductase (n-C4:0) (__Ecoli_panGEMs__3OAR40)
   Acetoacetyl-ACP + hydron + NADPH(4-) ⇌ (3R)-3-Hydroxyacyl-[acyl-carrier protein] + NADP(3-)  (cytosol)
   Genes: FOMECMBE_00933

100. 3-hydroxyacyl-[acyl-carrier-protein] dehydratase (n-C4:0) (__Ecoli_panGEMs__3HAD40)
   (3R)-3-Hydroxyacyl-[acyl-carrier protein] → But-2-enoyl-[acyl-carrier protein] + H2O  (cytosol)
   Genes: FOMECMBE_01124 or FOMECMBE_02016

101. Enoyl-[acyl-carrier-protein] reductase (NADPH) (n-C4:0) (__Ecoli_panGEMs__EAR40y)
   But-2-enoyl-[acyl-carrier protein] + hydron + NADPH(4-) → Butyryl-ACP (n-C4:0ACP) + NADP(3-)  (cytosol)
   Genes: FOMECMBE_00753

102. 3-oxoacyl-[acyl-carrier-protein] synthase (n-C6:0) (__Ecoli_panGEMs__3OAS60)
   Butyryl-ACP (n-C4:0ACP) + hydron + Malonyl-[acyl-carrier protein] → 3-Oxohexanoyl-[acyl-carrier protein] + Acyl carrier protein + CO2  (cytosol)
   Genes: FOMECMBE_00931 or FOMECMBE_04301

103. 3-oxoacyl-[acyl-carrier-protein] reductase (n-C6:0) (__Ecoli_panGEMs__3OAR60)
   3-Oxohexanoyl-[acyl-carrier protein] + hydron + NADPH(4-) ⇌ (R)-3-Hydroxyhexanoyl-[acyl-carrier protein] + NADP(3-)  (cytosol)
   Genes: FOMECMBE_00933

104. 3-hydroxyacyl-[acyl-carrier-protein] dehydratase (n-C6:0) (__Ecoli_panGEMs__3HAD60)
   (R)-3-Hydroxyhexanoyl-[acyl-carrier protein] → H2O + Trans-Hex-2-enoyl-[acyl-carrier protein]  (cytosol)
   Genes: FOMECMBE_01124 or FOMECMBE_02016

105. Enoyl-[acyl-carrier-protein] reductase (NADPH) (n-C6:0) (__Ecoli_panGEMs__EAR60y)
   hydron + NADPH(4-) + Trans-Hex-2-enoyl-[acyl-carrier protein] → Hexanoyl-ACP (n-C6:0ACP) + NADP(3-)  (cytosol)
   Genes: FOMECMBE_00753

106. 3-oxoacyl-[acyl-carrier-protein] synthase (n-C8:0) (__Ecoli_panGEMs__3OAS80)
   hydron + Hexanoyl-ACP (n-C6:0ACP) + Malonyl-[acyl-carrier protein] → 3-Oxooctanoyl-[acyl-carrier protein] + Acyl carrier protein + CO2  (cytosol)
   Genes: FOMECMBE_04301 or FOMECMBE_00931

107. 3-oxoacyl-[acyl-carrier-protein] reductase (n-C8:0) (__Ecoli_panGEMs__3OAR80)
   3-Oxooctanoyl-[acyl-carrier protein] + hydron + NADPH(4-) ⇌ (R)-3-Hydroxyoctanoyl-[acyl-carrier protein] + NADP(3-)  (cytosol)
   Genes: FOMECMBE_00933

108. 3-hydroxyacyl-[acyl-carrier-protein] dehydratase (n-C8:0) (__Ecoli_panGEMs__3HAD80)
   (R)-3-Hydroxyoctanoyl-[acyl-carrier protein] → H2O + Trans-Oct-2-enoyl-[acyl-carrier protein]  (cytosol)
   Genes: FOMECMBE_01124 or FOMECMBE_02016

109. Enoyl-[acyl-carrier-protein] reductase (NADPH) (n-C8:0) (__Ecoli_panGEMs__EAR80y)
   hydron + NADPH(4-) + Trans-Oct-2-enoyl-[acyl-carrier protein] → NADP(3-) + Octanoyl-ACP (n-C8:0ACP)  (cytosol)
   Genes: FOMECMBE_00753

110. Fatty-acyl-ACP hydrolase (__Ecoli_panGEMs__FA80ACPHi)
   H2O + Octanoyl-ACP (n-C8:0ACP) → Acyl carrier protein + hydron + octanoate  (cytosol)
   Genes: FOMECMBE_01724

111. CDP-diacylglycerol synthetase (n-C16:1) (__Ecoli_panGEMs__DASYN161)
   CTP(4-) + hydron + 1,2-dihexadec-9-enoyl-sn-glycerol 3-phosphate → CDP-1,2-dihexadec-9-enoylglycerol + diphosphate(3-)  (cytosol)
   Genes: FOMECMBE_02021

112. CDP-Diacylglycerol pyrophostatase (n-C16:1) (__Ecoli_panGEMs__CDAPPA161)
   CDP-1,2-dihexadec-9-enoylglycerol + H2O → cytidine 5'-monophosphate(2-) + 2 hydron + 1,2-dihexadec-9-enoyl-sn-glycerol 3-phosphate  (cytosol)
   Genes: FOMECMBE_02675

113. Phosphatidate phosphatase (n-C16:1) (__Ecoli_panGEMs__PAPA161)
   H2O + 1,2-dihexadec-9-enoyl-sn-glycerol 3-phosphate → 1,2-di-palmitoleoyl-2-sn-glycerol + phosphate  (cytosol)
   Genes: FOMECMBE_00764

114. Diacylglycerol kinase (n-C16:1) (__Ecoli_panGEMs__DAGK161)
   1,2-di-palmitoleoyl-2-sn-glycerol + ATP(4-) → ADP(3-) + hydron + 1,2-dihexadec-9-enoyl-sn-glycerol 3-phosphate  (cytosol)
   Genes: FOMECMBE_02533

115. Ribonucleoside-diphosphate reductase (ADP) (glutaredoxin) (__Ecoli_panGEMs__RNDR1b)
   ADP(3-) + Glutaredoxin (reduced) → dADP(3-) + Glutaredoxin (oxidized) + H2O  (cytosol)
   Genes: (FOMECMBE_03990 and FOMECMBE_03989 and FOMECMBE_00961) or (FOMECMBE_03990 and FOMECMBE_03989 and FOMECMBE_02991) or (FOMECMBE_01232 and FOMECMBE_03990 and FOMECMBE_03989) or (FOMECMBE_03990 and FOMECMBE_03989 and FOMECMBE_00467)